One subsystem of reduced_model_S1 (LewisLabUCSD/iCHO3K), a genome-scale metabolic model of an organism or community that the file does not name: 3 reactions.

1. R group artificial flux
   tetradecanoyl-coa (n-c14:0coa) [cytosol] -> 0.125 coenzyme a [mitochondrion] + 0.875 R group 1 Coenzyme A [cytosol]

2. R group artificial flux
   0.25 coenzyme a [mitochondrion] + 2 proton [mitochondrion] + 2 nicotinamide adenine dinucleotide phosphate - reduced [mitochondrion] + 2 flavin adenine dinucleotide reduced [mitochondrion] + c20:4-coa [cytosol] -> 2 nicotinamide adenine dinucleotide phosphate [mitochondrion] + 2 flavin adenine dinucleotide oxidized [mitochondrion] + 1.25 r group 2 coenzyme a [cytosol]

3. R group to palmitate conversion
   rtotal3coa c <-> palmitoyl-coa (n-c16:0coa)  (mitochondrion)

Subsystem: R GROUP SYNTHESIS